Pyruvate metabolism - Campylobacter jejuni subsp. jejuni 00-1597
KEGG pathway cjl00620
Organism: Campylobacter jejuni subsp. jejuni 00-1597 (Prokaryotes > Bacteria > Campylobacterota > Campylobacter)
Projected from a reference pathway through KEGG orthologs, so not all of it need apply to this organism.
Class: Metabolism > Carbohydrate metabolism

## Phosphate acetyltransferase-acetate kinase pathway, acetyl-CoA => acetate (module M00579, complete in this genome)
Step 1: Acetyl-CoA <=> Acetyl phosphate. Acetyl-CoA + Orthophosphate <=> CoA + Acetyl phosphate (R00230, EC 2.3.1.8). Catalysed by phosphate acetyltransferase: PJ17_03330.
Step 2: Acetyl phosphate <=> Acetate. ATP + Acetate <=> ADP + Acetyl phosphate (R00315, EC 2.7.2.1). Catalysed by acetate kinase: PJ17_03335.

## Further reactions
Pyruvate <=> Acetyl-CoA. 2 Reduced ferredoxin + Acetyl-CoA + CO2 + 2 H+ <=> 2 Oxidized ferredoxin + Pyruvate + CoA (R01196, EC 1.2.7.1, 1.2.7.11). Catalysed by 2-oxoglutarate/2-oxoacid ferredoxin oxidoreductase subunit alpha: PJ17_02595; 2-oxoglutarate/2-oxoacid ferredoxin oxidoreductase subunit beta: PJ17_02600; pyruvate-ferredoxin/flavodoxin oxidoreductase: PJ17_07725.
Pyruvate <=> Acetyl-CoA. Pyruvate + CoA + Oxidized flavodoxin <=> Acetyl-CoA + CO2 + Reduced flavodoxin (R10866, EC 1.2.8.1). Catalysed by pyruvate-ferredoxin/flavodoxin oxidoreductase: PJ17_07725.
(S)-Malate <=> Pyruvate + CO2. (S)-Malate + NADP+ <=> Pyruvate + CO2 + NADPH + H+ (R00216, EC 1.1.1.40). Catalysed by malate dehydrogenase (oxaloacetate-decarboxylating)(NADP+): PJ17_06825.
Oxaloacetate <=> (S)-Malate. (S)-Malate + NAD+ <=> Oxaloacetate + NADH + H+ (R00342, EC 1.1.1.37). Catalysed by malate dehydrogenase: PJ17_02575.
Phosphoenolpyruvate => Pyruvate. ATP + Pyruvate <=> ADP + Phosphoenolpyruvate (R00200, EC 2.7.1.40). Catalysed by pyruvate kinase: PJ17_01905.
Acetate <=> Acetyl adenylate. ATP + Acetate <=> Diphosphate + Acetyl adenylate (R00316, EC 6.2.1.1). Catalysed by acetyl-CoA synthetase: PJ17_08015.
Acetyl adenylate <=> Acetyl-CoA. Acetyl adenylate + CoA <=> AMP + Acetyl-CoA (R00236, EC 6.2.1.1). Catalysed by acetyl-CoA synthetase: PJ17_08015.
Pyruvate => Oxaloacetate. ATP + Pyruvate + HCO3- <=> ADP + Orthophosphate + Oxaloacetate (R00344, EC 6.4.1.1). Catalysed by pyruvate carboxylase subunit A: PJ17_05330; pyruvate carboxylase subunit B: PJ17_04505.
Acetyl-CoA => Malonyl-CoA. ATP + Acetyl-CoA + HCO3- <=> ADP + Orthophosphate + Malonyl-CoA (R00742, EC 6.4.1.2). Catalysed by acetyl-CoA carboxylase, biotin carboxylase subunit: PJ17_06840; acetyl-CoA carboxylase carboxyl transferase subunit alpha: PJ17_02185; acetyl-CoA carboxylase carboxyl transferase subunit beta: PJ17_00645; acetyl-CoA carboxylase biotin carboxyl carrier protein: PJ17_06845.
Acetyl-CoA => alpha-Isopropylmalate. alpha-Isopropylmalate + CoA <=> Acetyl-CoA + 3-Methyl-2-oxobutanoic acid + H2O (R01213, EC 2.3.3.13). Catalysed by 2-isopropylmalate synthase: PJ17_09045, PJ17_02635.
(R)-Lactate => Pyruvate. (R)-Lactate + Acceptor <=> Pyruvate + Reduced acceptor (R00297, EC 1.1.99.6). Catalysed by D-lactate dehydrogenase: PJ17_08255.
Oxaloacetate <=> Phosphoenolpyruvate. ATP + Oxaloacetate <=> ADP + Phosphoenolpyruvate + CO2 (R00341, EC 4.1.1.49). Catalysed by phosphoenolpyruvate carboxykinase (ATP): PJ17_04500.
Phosphoenolpyruvate => Pyruvate. Nucleoside triphosphate + Pyruvate <=> NDP + Phosphoenolpyruvate (R02320, EC 2.7.1.40). Catalysed by pyruvate kinase: PJ17_01905.
(S)-Malate <=> Fumarate. (S)-Malate <=> Fumarate + H2O (R01082, EC 4.2.1.2). Catalysed by fumarate hydratase, class II: fumC (PJ17_07215).
Fumarate => Succinate. Quinone + Succinate <=> Hydroquinone + Fumarate (R02164, EC 1.3.5.1). Catalysed by succinate dehydrogenase flavoprotein subunit: PJ17_01990; succinate dehydrogenase iron-sulfur subunit: frdB (PJ17_01995); succinate dehydrogenase subunit C: PJ17_01985.
(S)-Malate <=> Oxaloacetate. (S)-Malate + FAD <=> Oxaloacetate + FADH2 (R01257, EC 1.1.5.4). Catalysed by malate dehydrogenase (quinone): PJ17_01910.
(S)-Lactate <=> Pyruvate. (S)-Lactate + NAD+ <=> Pyruvate + NADH + H+ (R00703, EC 1.1.1.27). Catalysed by L-lactate dehydrogenase: PJ17_05965.
Ethanol <=> Acetaldehyde. Ethanol + NADP+ <=> Acetaldehyde + NADPH + H+ (R00746, EC 1.1.1.2). Catalysed by alcohol dehydrogenase (NADP+): PJ17_08070.
(R)-S-Lactoylglutathione => (R)-Lactate. (R)-S-Lactoylglutathione + H2O <=> Glutathione + (R)-Lactate (R01736, EC 3.1.2.6). Catalysed by hydroxyacylglutathione hydrolase: PJ17_03930.

## Modules complete in this genome
Phosphate acetyltransferase-acetate kinase pathway, acetyl-CoA => acetate (M00579)
Pyruvate oxidation, pyruvate => acetyl-CoA (M00307)
